Cardiolipin Biosynthesis CL(14:0(3-OH)/14:0/14:0(3-OH)/14:0) (SMP0668918)

Organism: Escherichia coli (strain SMS-3-5 / SECEC)
Category: Metabolite Pathway / Metabolic
Propagated by homology from SMP0631227

Description:
Phospholipids are membrane components in E. coli. The major phospholipids of E. coli are phosphatidylethanolamine, phosphatidylglycerol, and cardiolipin. All phospholipids contain sn-glycerol-3-phosphate esterified with fatty acids at the sn-1 and sn-2 positions. The reaction starts from a glycerone phosphate (dihydroxyacetone phosphate) produced in glycolysis. The glycerone phosphate is transformed into an sn-glycerol 3-phosphate (glycerol 3 phosphate) by NADPH-driven glycerol-3-phosphate dehydrogenase. sn-Glycerol 3-phosphate is transformed to a 1-acyl-sn-glycerol 3-phosphate (lysophosphatidic acid). This can be achieved by an sn-glycerol-3-phosphate acyltransferase that interacts either with a long-chain acyl-CoA or with an acyl-[acp]. The 1-acyl-sn-glycerol 3-phosphate is transformed into a 1,2-diacyl-sn-glycerol 3-phosphate (phosphatidic acid) through a 1-acylglycerol-3-phosphate O-acyltransferase. This compound is then converted into a CPD-diacylglycerol through a CTP phosphatidate cytididyltransferase. CPD-diacylglycerol can be transformed either into an L-1-phosphatidylserine or an L-1-phosphatidylglycerol-phosphate through a phosphatidylserine synthase or a phosphatidylglycerophosphate synthase, respectively. The L-1-phosphatidylserine transforms into L-1-phosphatidylethanolamine through a phosphatidylserine decarboxylase. On the other hand, L-1-phosphatidylglycerol-phosphate gets transformed into an L-1-phosphatidyl-glycerol through a phosphatidylglycerophosphatase. These 2 products combine to produce a cardiolipin and an ethanolamine. The L-1 phosphatidyl-glycerol can also interact with cardiolipin synthase resulting in a glycerol and a cardiolipin.

References:
PMID 18708504